One subsystem of E. coli iJR904 (bioasp/meneco-pp), a genome-scale metabolic model of an organism or community that the file does not name: 270 reactions (part 1 of 2).
The model file names no subsystems; reactions are grouped by the subsystem or pathway that their identifiers have in BiGG, VMH, KEGG or MetaCyc, so a group may be only a fragment of its pathway.

1. 1,2 diacylglycerol transport via flipping (periplasm to cytoplasm, n-C12:0)
   1,2-Diacyl-sn-glycerol (didodecanoyl, n-C12:0) [periplasm] -> 1,2-Diacyl-sn-glycerol (didodecanoyl, n-C12:0) [cytosol]

2. 1,2 diacylglycerol transport via flipping (periplasm to cytoplasm, n-C14:0)
   1,2-Diacyl-sn-glycerol (ditetradecanoyl, n-C14:0) [periplasm] -> 1,2-Diacyl-sn-glycerol (ditetradecanoyl, n-C14:0) [cytosol]

3. 1,2 diacylglycerol transport via flipping (periplasm to cytoplasm, n-C14:1)
   1,2-Diacyl-sn-glycerol (ditetradec-7-enoyl, n-C14:1) [periplasm] -> 1,2-Diacyl-sn-glycerol (ditetradec-7-enoyl, n-C14:1) [cytosol]

4. 1,2 diacylglycerol transport via flipping (periplasm to cytoplasm, n-C16:0)
   1,2-Diacyl-sn-glycerol (dihexadecanoyl, n-C16:0) [periplasm] -> 1,2-Diacyl-sn-glycerol (dihexadecanoyl, n-C16:0) [cytosol]

5. 1,2 diacylglycerol transport via flipping (periplasm to cytoplasm, n-C16:1)
   1,2-Diacyl-sn-glycerol (dihexadec-9-enoyl, n-C16:1) [periplasm] -> 1,2-Diacyl-sn-glycerol (dihexadec-9-enoyl, n-C16:1) [cytosol]

6. 1,2 diacylglycerol transport via flipping (periplasm to cytoplasm, n-C18:0)
   1,2-Diacyl-sn-glycerol (dioctadecanoyl, n-C18:0) [periplasm] -> 1,2-Diacyl-sn-glycerol (dioctadecanoyl, n-C18:0) [cytosol]

7. 1,2 diacylglycerol transport via flipping (periplasm to cytoplasm, n-C18:1)
   1,2-Diacyl-sn-glycerol (dioctadec-11-enoyl, n-C18:1) [periplasm] -> 1,2-Diacyl-sn-glycerol (dioctadec-11-enoyl, n-C18:1) [cytosol]

8. (S)-Propane-1,2-diol facilitated transport (periplasm)
   (S)-Propane-1,2-diol [periplasm] <-> (S)-Propane-1,2-diol [cytosol]

9. 1,4-alpha-D-glucan transport via ABC system (periplasm)
   1,4-alpha-D-glucan [periplasm] + ATP C10H12N5O13P3 [cytosol] + H2O [cytosol] -> ADP C10H12N5O10P2 [cytosol] + H+ [cytosol] + Phosphate [cytosol] + 1,4-alpha-D-glucan [cytosol]

10. 2,3-diaminopropionate transport in via proton symport
   2,3-diaminopropionate [periplasm] + H+ [periplasm] -> H+ [cytosol] + 2,3-diaminopropionate [cytosol]

11. 2-Acyl-sn-glycero-3-phosphatidate (n-C12:0) transporter via facilitated diffusion (periplasm)
   2-dodecanoyl-sn-glycerol 3-phosphate [periplasm] -> 2-dodecanoyl-sn-glycerol 3-phosphate [cytosol]

12. 2-Acyl-sn-glycero-3-phosphatidate (n-C14:0) transporter via facilitated diffusion (periplasm)
   2-tetradecanoyl-sn-glycerol 3-phosphate [periplasm] -> 2-tetradecanoyl-sn-glycerol 3-phosphate [cytosol]

13. 2-Acyl-sn-glycero-3-phosphatidate (n-C14:1) transporter via facilitated diffusion (periplasm)
   2-tetradec-7-enoyl-sn-glycerol 3-phosphate [periplasm] -> 2-tetradec-7-enoyl-sn-glycerol 3-phosphate [cytosol]

14. 2-Acyl-sn-glycero-3-phosphatidate (n-C16:0) transporter via facilitated diffusion (periplasm)
   2-hexadecanoyl-sn-glycerol 3-phosphate [periplasm] -> 2-hexadecanoyl-sn-glycerol 3-phosphate [cytosol]

15. 2-Acyl-sn-glycero-3-phosphatidate (n-C16:1) transporter via facilitated diffusion (periplasm)
   2-hexadec-9-enoyl-sn-glycerol 3-phosphate [periplasm] -> 2-hexadec-9-enoyl-sn-glycerol 3-phosphate [cytosol]

16. 2-Acyl-sn-glycero-3-phosphatidate (n-C18:1) transporter via facilitated diffusion (periplasm)
   2-octadec-11-enoyl-sn-glycerol 3-phosphate [periplasm] -> 2-octadec-11-enoyl-sn-glycerol 3-phosphate [cytosol]

17. 2-Acyl-sn-glycero-3-phosphoethanolamine (n-C12:0) transporter via facilitated diffusion (periplasm)
   2-Acyl-sn-glycero-3-phosphoethanolamine (n-C12:0) [periplasm] -> 2-Acyl-sn-glycero-3-phosphoethanolamine (n-C12:0) [cytosol]

18. 2-Acyl-sn-glycero-3-phosphoethanolamine (n-C14:0) transporter via facilitated diffusion (periplasm)
   2-Acyl-sn-glycero-3-phosphoethanolamine (n-C14:0) [periplasm] -> 2-Acyl-sn-glycero-3-phosphoethanolamine (n-C14:0) [cytosol]

19. 2-Acyl-sn-glycero-3-phosphoethanolamine (n-C14:1) transporter via facilitated diffusion (periplasm)
   2-Acyl-sn-glycero-3-phosphoethanolamine (n-C14:1) [periplasm] -> 2-Acyl-sn-glycero-3-phosphoethanolamine (n-C14:1) [cytosol]

20. 2-Acyl-sn-glycero-3-phosphoethanolamine (n-C16:1) transporter via facilitated diffusion (periplasm)
   2-Acyl-sn-glycero-3-phosphoethanolamine (n-C16:1) [periplasm] -> 2-Acyl-sn-glycero-3-phosphoethanolamine (n-C16:1) [cytosol]

21. 2-Acyl-sn-glycero-3-phosphoethanolamine (n-C18:0) transporter via facilitated diffusion (periplasm)
   2-Acyl-sn-glycero-3-phosphoethanolamine (n-C18:0) [periplasm] -> 2-Acyl-sn-glycero-3-phosphoethanolamine (n-C18:0) [cytosol]

22. 2-Acyl-sn-glycero-3-phosphoethanolamine (n-C18:1) transporter via facilitated diffusion (periplasm)
   2-Acyl-sn-glycero-3-phosphoethanolamine (n-C18:1) [periplasm] -> 2-Acyl-sn-glycero-3-phosphoethanolamine (n-C18:1) [cytosol]

23. 2-Acyl-sn-glycero-3-phosphoglycerol (n-C12:0) transporter via facilitated diffusion (periplasm)
   2-Acyl-sn-glycero-3-phosphoglycerol (n-C12:0) [periplasm] -> 2-Acyl-sn-glycero-3-phosphoglycerol (n-C12:0) [cytosol]

24. 2-Acyl-sn-glycero-3-phosphoglycerol (n-C14:0) transporter via facilitated diffusion (periplasm)
   2-Acyl-sn-glycero-3-phosphoglycerol (n-C14:0) [periplasm] -> 2-Acyl-sn-glycero-3-phosphoglycerol (n-C14:0) [cytosol]

25. 2-Acyl-sn-glycero-3-phosphoglycerol (n-C14:1) transporter via facilitated diffusion (periplasm)
   2-Acyl-sn-glycero-3-phosphoglycerol (n-C14:1) [periplasm] -> 2-Acyl-sn-glycero-3-phosphoglycerol (n-C14:1) [cytosol]

26. 2-Acyl-sn-glycero-3-phosphoglycerol (n-C16:0) transporter via facilitated diffusion (periplasm)
   2-Acyl-sn-glycero-3-phosphoglycerol (n-C16:0) [periplasm] -> 2-Acyl-sn-glycero-3-phosphoglycerol (n-C16:0) [cytosol]

27. 2-Acyl-sn-glycero-3-phosphoglycerol (n-C16:1) transporter via facilitated diffusion (periplasm)
   2-Acyl-sn-glycero-3-phosphoglycerol (n-C16:1) [periplasm] -> 2-Acyl-sn-glycero-3-phosphoglycerol (n-C16:1) [cytosol]

28. 2-Acyl-sn-glycero-3-phosphoglycerol (n-C18:0) transporter via facilitated diffusion (periplasm)
   2-Acyl-sn-glycero-3-phosphoglycerol (n-C18:0) [periplasm] -> 2-Acyl-sn-glycero-3-phosphoglycerol (n-C18:0) [cytosol]

29. 2-Acyl-sn-glycero-3-phosphoglycerol (n-C18:1) transporter via facilitated diffusion (periplasm)
   2-Acyl-sn-glycero-3-phosphoglycerol (n-C18:1) [periplasm] -> 2-Acyl-sn-glycero-3-phosphoglycerol (n-C18:1) [cytosol]

30. 5-Dehydro-D-gluconate transport via proton symport, reversible (periplasm)
   5-Dehydro-D-gluconate [periplasm] + H+ [periplasm] <-> 5-Dehydro-D-gluconate [cytosol] + H+ [cytosol]

31. Acetoacetate transport via proton symport  (periplasm)
   Acetoacetate [periplasm] + H+ [periplasm] <-> H+ [cytosol] + Acetoacetate [cytosol]

32. Acetaldehyde reversible transport (periplasm)
   Acetaldehyde [periplasm] <-> Acetaldehyde [cytosol]

33. N-Acetyl-D-glucosamine transport via PEP:Pyr PTS  (periplasm)
   N-Acetyl-D-glucosamine [periplasm] + Phosphoenolpyruvate [cytosol] -> Pyruvate [cytosol] + N-Acetyl-D-glucosamine 6-phosphate [cytosol]

34. Pyruvate reversible transport via proton symport (periplasm)
   H+ [periplasm] + Pyruvate [periplasm] <-> Pyruvate [cytosol] + H+ [cytosol]

35. N-acetyl-D-mannosamine transport via PTS  (periplasm)
   N-Acetyl-D-mannosamine [periplasm] + Phosphoenolpyruvate [cytosol] -> Pyruvate [cytosol] + N-Acetyl-D-mannosamine 6-phosphate [cytosol]

36. N-acetylmuramate transport via PEP:Pyr PTS (periplasm)
   N-Acetylmuramate [periplasm] + Phosphoenolpyruvate [cytosol] -> Pyruvate [cytosol] + N-acetylmuramate 6-phosphate [cytosol]

37. N-acetylneuraminate proton symport (periplasm)
   N-Acetylneuraminate [periplasm] + H+ [periplasm] -> H+ [cytosol] + N-Acetylneuraminate [cytosol]

38. O-Acetyl-L-serine export via facilitated transport
   O-Acetyl-L-serine [cytosol] -> O-Acetyl-L-serine [periplasm]

39. Acetate reversible transport via proton symport (periplasm)
   Acetate [periplasm] + H+ [periplasm] <-> Acetate [cytosol] + H+ [cytosol]

40. Na+/Acetate symport (periplasm)
   Acetate [periplasm] + Sodium [periplasm] -> Acetate [cytosol] + Sodium [cytosol]

41. Adenine transport via proton symport (reversible) (periplasm)
   Adenine [periplasm] + H+ [periplasm] <-> H+ [cytosol] + Adenine [cytosol]

42. Adenosine transport in via proton symport (periplasm)
   Adenosine [periplasm] + H+ [periplasm] -> H+ [cytosol] + Adenosine [cytosol]

43. Adenosylcobalamin transport via ABC system (periplasm)
   Adenosylcobalamin [periplasm] + ATP C10H12N5O13P3 [cytosol] + H2O [cytosol] -> ADP C10H12N5O10P2 [cytosol] + H+ [cytosol] + Adenosylcobalamin [cytosol] + Phosphate [cytosol]

44. 2-oxoglutarate reversible transport via symport (periplasm)
   2-Oxoglutarate [periplasm] + H+ [periplasm] <-> H+ [cytosol] + 2-Oxoglutarate [cytosol]

45. D-alanyl-D-alanine (DalaDala) transport via ABC system (periplasm)
   D-Alanyl-D-alanine [periplasm] + ATP C10H12N5O13P3 [cytosol] + H2O [cytosol] -> ADP C10H12N5O10P2 [cytosol] + H+ [cytosol] + D-Alanyl-D-alanine [cytosol] + Phosphate [cytosol]

46. L-alanine transport via ABC system (periplasm)
   ala-L [periplasm] + ATP C10H12N5O13P3 [cytosol] + H2O [cytosol] -> ADP C10H12N5O10P2 [cytosol] + H+ [cytosol] + ala-L [cytosol] + Phosphate [cytosol]

47. L-alanine transport in via proton symport (periplasm)
   ala-L [periplasm] + H+ [periplasm] -> H+ [cytosol] + ala-L [cytosol]

48. L-alanine transport in via sodium symport (periplasm)
   ala-L [periplasm] + Sodium [periplasm] -> ala-L [cytosol] + Sodium [cytosol]

49. Allantoin transport in via proton symport (periplasm)
   Allantoin [periplasm] + H+ [periplasm] <-> H+ [cytosol] + Allantoin [cytosol]

50. D-allose transport via ABC system (periplasm)
   all-D [periplasm] + ATP C10H12N5O13P3 [cytosol] + H2O [cytosol] -> ADP C10H12N5O10P2 [cytosol] + H+ [cytosol] + all-D [cytosol] + Phosphate [cytosol]

51. Aerobactin transport via ABC system (periplasm)
   arbtn-fe3 [periplasm] + ATP C10H12N5O13P3 [cytosol] + H2O [cytosol] -> ADP C10H12N5O10P2 [cytosol] + H+ [cytosol] + arbtn-fe3 [cytosol] + Phosphate [cytosol]

52. L-ascorbate transport via PEP:Pyr PTS (periplasm)
   ascb-L [periplasm] + Phosphoenolpyruvate [cytosol] -> Pyruvate [cytosol] + L-ascorbate-6-phosphate [cytosol]

53. L-asparagine transport via ABC system (periplasm)
   asn-L [periplasm] + ATP C10H12N5O13P3 [cytosol] + H2O [cytosol] -> ADP C10H12N5O10P2 [cytosol] + H+ [cytosol] + Phosphate [cytosol] + asn-L [cytosol]

54. Arsenite efflux via ATP hydrolysis (periplasm), EC 3.6.3.16
   Arsenite [cytosol] + ATP C10H12N5O13P3 [cytosol] + H2O [cytosol] -> ADP C10H12N5O10P2 [cytosol] + H+ [cytosol] + Phosphate [cytosol] + Arsenite [periplasm]

55. L-aspartate transport via ABC system (periplasm), EC 3.6.3.21
   asp-L [periplasm] + ATP C10H12N5O13P3 [cytosol] + H2O [cytosol] -> ADP C10H12N5O10P2 [cytosol] + H+ [cytosol] + asp-L [cytosol] + Phosphate [cytosol]

56. Aspartate transport via proton symport (2 H) (periplasm)
   asp-L [periplasm] + 2 H+ [periplasm] -> 2 H+ [cytosol] + asp-L [cytosol]

57. L-asparate transport via proton symport (3 H) (periplasm)
   asp-L [periplasm] + 3 H+ [periplasm] -> 3 H+ [cytosol] + asp-L [cytosol]

58. L-aspartate transport in via proton symport (periplasm)
   asp-L [periplasm] + H+ [periplasm] -> H+ [cytosol] + asp-L [cytosol]

59. Beta-alanine transport in via proton symport (periplasm)
   ala-B [periplasm] + H+ [periplasm] -> H+ [cytosol] + ala-B [cytosol]

60. Butanesulfonate transport via ABC system (periplasm)
   ATP C10H12N5O13P3 [cytosol] + Butanesulfonate [periplasm] + H2O [cytosol] -> Butanesulfonate [cytosol] + ADP C10H12N5O10P2 [cytosol] + H+ [cytosol] + Phosphate [cytosol]

61. Butyrate transport via proton symport, reversible (periplasm)
   Butyrate (n-C4:0) [periplasm] + H+ [periplasm] <-> Butyrate (n-C4:0) [cytosol] + H+ [cytosol]

62. Cobinamide transport via ABC system (uptake, periplasm), EC 3.6.3.33
   ATP C10H12N5O13P3 [cytosol] + Cobinamide [periplasm] + H2O [cytosol] -> ADP C10H12N5O10P2 [cytosol] + H+ [cytosol] + Cobinamide [cytosol] + Phosphate [cytosol]

63. Cob(1)alamin transport via ABC system (periplasm), EC 3.6.3.33
   ATP C10H12N5O13P3 [cytosol] + Cob(I)alamin [periplasm] + H2O [cytosol] -> ADP C10H12N5O10P2 [cytosol] + H+ [cytosol] + Cob(I)alamin [cytosol] + Phosphate [cytosol]

64. L-Cysteinylglycine (Cys-Gly) transport via ABC system (periplasm)
   ATP C10H12N5O13P3 [cytosol] + Cys Gly C5H10N2O3S [periplasm] + H2O [cytosol] -> ADP C10H12N5O10P2 [cytosol] + H+ [cytosol] + Cys Gly C5H10N2O3S [cytosol] + Phosphate [cytosol]

65. Choline transport via ABC system (periplasm)
   ATP C10H12N5O13P3 [cytosol] + Choline C5H14NO [periplasm] + H2O [cytosol] -> Choline C5H14NO [cytosol] + ADP C10H12N5O10P2 [cytosol] + H+ [cytosol] + Phosphate [cytosol]

66. Choline transport via proton symport (periplasm)
   Choline C5H14NO [periplasm] + H+ [periplasm] -> Choline C5H14NO [cytosol] + H+ [cytosol]

67. CO2 transporter via diffusion (periplasm)
   CO2 [periplasm] <-> CO2 [cytosol]

68. Coprogen transport via ABC system (periplasm)
   ATP C10H12N5O13P3 [cytosol] + Coprogen [periplasm] + H2O [cytosol] -> ADP C10H12N5O10P2 [cytosol] + H+ [cytosol] + Phosphate [cytosol] + Coprogen [cytosol]

69. L-carnitine transport via ABC system (periplasm)
   ATP C10H12N5O13P3 [cytosol] + L-Carnitine [periplasm] + H2O [cytosol] -> ADP C10H12N5O10P2 [cytosol] + H+ [cytosol] + Phosphate [cytosol] + L-Carnitine [cytosol]

70. L-carnitine outward transport (H+ antiport)
   L-Carnitine [periplasm] + H+ [periplasm] <-> H+ [cytosol] + L-Carnitine [cytosol]

71. Carnitine/butyrobetaine antiporter (periplasm)
   L-Carnitine [periplasm] + Gamma-butyrobetaine [cytosol] -> Gamma-butyrobetaine [periplasm] + L-Carnitine [cytosol]

72. Cytosine transport in via proton symport (periplasm)
   Cytosine [periplasm] + H+ [periplasm] -> H+ [cytosol] + Cytosine [cytosol]

73. Crotonobetaine transport via ABC system (periplasm)
   ATP C10H12N5O13P3 [cytosol] + Crotonobetaine [periplasm] + H2O [cytosol] -> ADP C10H12N5O10P2 [cytosol] + H+ [cytosol] + Crotonobetaine [cytosol] + Phosphate [cytosol]

74. Cronobetaine outward transport (H+ antiport)
   Crotonobetaine [periplasm] + H+ [periplasm] <-> H+ [cytosol] + Crotonobetaine [cytosol]

75. Cyanate transport via proton symport (periplasm)
   Cyanate [periplasm] + H+ [periplasm] -> H+ [cytosol] + Cyanate [cytosol]

76. D-cysteine uptake via ABC system (periplasm)
   ATP C10H12N5O13P3 [cytosol] + cys-D [periplasm] + H2O [cytosol] -> cys-D [cytosol] + ADP C10H12N5O10P2 [cytosol] + H+ [cytosol] + Phosphate [cytosol]

77. Cytidine transport in via proton symport (periplasm)
   Cytidine [periplasm] + H+ [periplasm] -> H+ [cytosol] + Cytidine [cytosol]

78. D-alanine transport in via proton symport (periplasm)
   ala-D [periplasm] + H+ [periplasm] -> H+ [cytosol] + ala-D [cytosol]

79. M-diaminopimelic acid ABC transport (periplasm)
   Meso-2,6-Diaminoheptanedioate [periplasm] + ATP C10H12N5O13P3 [cytosol] + H2O [cytosol] -> ADP C10H12N5O10P2 [cytosol] + H+ [cytosol] + Phosphate [cytosol] + Meso-2,6-Diaminoheptanedioate [cytosol]

80. Deoxycytidine transport in via proton symport (periplasm)
   Deoxycytidine [periplasm] + H+ [periplasm] -> H+ [cytosol] + Deoxycytidine [cytosol]

81. 2-dehydro-3-deoxy-D-gluconate transport via proton symport, reversible (periplasm)
   2-Dehydro-3-deoxy-D-gluconate [periplasm] + H+ [periplasm] <-> H+ [cytosol] + 2-Dehydro-3-deoxy-D-gluconate [cytosol]

82. Deoxyguanosine transport in via proton symport (periplasm)
   Deoxyguanosine [periplasm] + H+ [periplasm] -> H+ [cytosol] + Deoxyguanosine [cytosol]

83. Dihydroxyacetone transport via facilitated diffusion (periplasm)
   Dihydroxyacetone [periplasm] <-> Dihydroxyacetone [cytosol]

84. Deoxyinosine transport in via proton symport (periplasm)
   Deoxyinosine [periplasm] + H+ [periplasm] -> H+ [cytosol] + Deoxyinosine [cytosol]

85. D-serine transport in via proton symport (periplasm)
   H+ [periplasm] + ser-D [periplasm] -> H+ [cytosol] + ser-D [cytosol]

86. Deoxyuridine transport in via proton symport (periplasm)
   Deoxyuridine [periplasm] + H+ [periplasm] -> H+ [cytosol] + Deoxyuridine [cytosol]

87. D-lactate transport via proton symport (periplasm)
   H+ [periplasm] + lac-D [periplasm] <-> H+ [cytosol] + lac-D [cytosol]

88. Ethanesulfonate transport via ABC system (periplasm)
   ATP C10H12N5O13P3 [cytosol] + Ethanesulfonate [periplasm] + H2O [cytosol] -> ADP C10H12N5O10P2 [cytosol] + H+ [cytosol] + Ethanesulfonate [cytosol] + Phosphate [cytosol]

89. Ethanol reversible transport via proton symport (periplasm)
   Ethanol [periplasm] + H+ [periplasm] <-> H+ [cytosol] + Ethanol [cytosol]

90. Fructose-6-phosphate transport via phosphate antiport (periplasm)
   D-Fructose 6-phosphate [periplasm] + 2 Phosphate [cytosol] -> 2 Phosphate [periplasm] + D-Fructose 6-phosphate [cytosol]

91. Formaldehyde transport via diffusion (periplasm)
   Formaldehyde [periplasm] <-> Formaldehyde [cytosol]

92. Enterochelin transport (secretion)
   Enterochelin [cytosol] + H+ [periplasm] -> H+ [cytosol] + Enterochelin [periplasm]

93. Fructoselysine transport via proton symport (periplasm)
   Fructoselysine [periplasm] + H+ [periplasm] -> H+ [cytosol] + Fructoselysine [cytosol]

94. D-fructuronate transport via proton symport, reversible (periplasm)
   D-Fructuronate [periplasm] + H+ [periplasm] <-> H+ [cytosol] + D-Fructuronate [cytosol]

95. Fructose transport via PEP:Pyr PTS (f6p generating) (periplasm)
   D-Fructose [periplasm] + Phosphoenolpyruvate [cytosol] -> Pyruvate [cytosol] + D-Fructose 6-phosphate [cytosol]

96. D-fructose transport via PEP:Pyr PTS (periplasm)
   D-Fructose [periplasm] + Phosphoenolpyruvate [cytosol] -> Pyruvate [cytosol] + D-Fructose 1-phosphate [cytosol]

97. L-fucose transport via proton symport (periplasm)
   fuc-L [periplasm] + H+ [periplasm] <-> H+ [cytosol] + fuc-L [cytosol]

98. Fumarate transport via proton symport (2 H) (periplasm)
   Fumarate [periplasm] + 2 H+ [periplasm] -> 2 H+ [cytosol] + Fumarate [cytosol]

99. Succinate:fumarate antiporter (periplasm)
   Fumarate [periplasm] + Succinate [cytosol] <-> Succinate [periplasm] + Fumarate [cytosol]

100. Succintate transport via proton symport (3 H) (periplasm)
   3 H+ [periplasm] + Succinate [periplasm] -> Succinate [cytosol] + 3 H+ [cytosol]

101. Citrate transport via succinate antiport (periplasm)
   Citrate [periplasm] + Succinate [cytosol] -> Succinate [periplasm] + Citrate [cytosol]

102. Tartrate/succinate antiporter (periplasm)
   Succinate [cytosol] + tartr-L [periplasm] <-> tartr-L [cytosol] + Succinate [periplasm]

103. Succinate transport out via proton antiport (periplasm)
   H+ [periplasm] + Succinate [cytosol] -> H+ [cytosol] + Succinate [periplasm]

104. Fumarate transport via proton symport (3 H) (periplasm)
   Fumarate [periplasm] + 3 H+ [periplasm] -> 3 H+ [cytosol] + Fumarate [cytosol]

105. Sn-glycerol-3-phosphocholine transport via ABC system (periplasm)
   ATP C10H12N5O13P3 [cytosol] + Sn-Glycero-3-phosphocholine [periplasm] + H2O [cytosol] -> Sn-Glycero-3-phosphocholine [cytosol] + ADP C10H12N5O10P2 [cytosol] + H+ [cytosol] + Phosphate [cytosol]

106. Sn-glycerol-3-phosphoethanolamine transport via ABC system (periplasm)
   ATP C10H12N5O13P3 [cytosol] + Sn-Glycero-3-phosphoethanolamine [periplasm] + H2O [cytosol] -> Sn-Glycero-3-phosphoethanolamine [cytosol] + ADP C10H12N5O10P2 [cytosol] + H+ [cytosol] + Phosphate [cytosol]

107. Sn-glycerol-3-phosphoglycerol transport via ABC system (periplasm)
   ATP C10H12N5O13P3 [cytosol] + Glycerophosphoglycerol [periplasm] + H2O [cytosol] -> ADP C10H12N5O10P2 [cytosol] + H+ [cytosol] + Glycerophosphoglycerol [cytosol] + Phosphate [cytosol]

108. Sn-glycerol-3-phosphoethanolamine transport via ABC system (periplasm)
   ATP C10H12N5O13P3 [cytosol] + Sn-Glycero-3-phospho-1-inositol [periplasm] + H2O [cytosol] -> Sn-Glycero-3-phospho-1-inositol [cytosol] + ADP C10H12N5O10P2 [cytosol] + H+ [cytosol] + Phosphate [cytosol]

109. Sn-glycerol-3-phosphoserine transport via ABC system (periplasm)
   ATP C10H12N5O13P3 [cytosol] + Glycerophosphoserine [periplasm] + H2O [cytosol] -> ADP C10H12N5O10P2 [cytosol] + H+ [cytosol] + Phosphate [cytosol] + Glycerophosphoserine [cytosol]

110. Glucose-6-phosphate transport via phosphate antiport (periplasm)
   D-Glucose 6-phosphate [periplasm] + 2 Phosphate [cytosol] -> D-Glucose 6-phosphate [cytosol] + 2 Phosphate [periplasm]

111. L-galactonate transport via proton symport (periplasm)
   galctn-L [periplasm] + H+ [periplasm] -> H+ [cytosol] + galctn-L [cytosol]

112. D-galactonate transport via proton symport (periplasm)
   galctn-D [periplasm] + H+ [periplasm] -> galctn-D [cytosol] + H+ [cytosol]

113. D-galactarte transport via proton symport, reversible (periplasm)
   galct-D [periplasm] + H+ [periplasm] <-> H+ [cytosol] + galct-D [cytosol]

114. Galactitol transport via PEP:Pyr PTS (periplasm)
   Galactitol [periplasm] + Phosphoenolpyruvate [cytosol] -> Pyruvate [cytosol] + Galactitol 1-phosphate [cytosol]

115. D-galacturonate transport via proton symport, reversible (periplasm)
   D-Galacturonate [periplasm] + H+ [periplasm] <-> D-Galacturonate [cytosol] + H+ [cytosol]

116. D-galactose transport via ABC system (periplasm), EC 3.6.3.17
   ATP C10H12N5O13P3 [cytosol] + D-Galactose [periplasm] + H2O [cytosol] -> ADP C10H12N5O10P2 [cytosol] + H+ [cytosol] + D-Galactose [cytosol] + Phosphate [cytosol]

117. D-galactose transport in via proton symport (periplasm)
   D-Galactose [periplasm] + H+ [periplasm] -> H+ [cytosol] + D-Galactose [cytosol]

118. D-Glucosamine 6-phosphate transport via phosphate antiport (periplasm)
   D-Glucosamine 6-phosphate [periplasm] + 2 Phosphate [cytosol] -> D-Glucosamine 6-phosphate [cytosol] + 2 Phosphate [periplasm]

119. D-glucosamine transport via PEP:Pyr PTS (periplasm)
   D-Glucosamine [periplasm] + Phosphoenolpyruvate [cytosol] -> Pyruvate [cytosol] + D-Glucosamine 6-phosphate [cytosol]

120. D-gluconate transport via proton symport, reversible (periplasm)
   D-Gluconate [periplasm] + H+ [periplasm] <-> H+ [cytosol] + D-Gluconate [cytosol]

121. D-glucarate transport via proton symport, reversible (periplasm)
   D-Glucarate [periplasm] + H+ [periplasm] <-> H+ [cytosol] + D-Glucarate [cytosol]

122. D-glucuronate transport via proton symport, reversible (periplasm)
   D-Glucuronate [periplasm] + H+ [periplasm] <-> H+ [cytosol] + D-Glucuronate [cytosol]

123. D-glucose transport via ABC system (periplasm), EC 3.6.3.17
   ATP C10H12N5O13P3 [cytosol] + glc-D [periplasm] + H2O [cytosol] -> ADP C10H12N5O10P2 [cytosol] + H+ [cytosol] + Phosphate [cytosol] + glc-D [cytosol]

124. D-glucose transport via PEP:Pyr PTS (periplasm)
   glc-D [periplasm] + Phosphoenolpyruvate [cytosol] -> Pyruvate [cytosol] + D-Glucose 6-phosphate [cytosol]

125. D-glucose transport in via proton symport (periplasm)
   glc-D [periplasm] + H+ [periplasm] -> H+ [cytosol] + glc-D [cytosol]

126. L-glutamine transport via ABC system (periplasm), EC 3.6.3.21
   ATP C10H12N5O13P3 [cytosol] + gln-L [periplasm] + H2O [cytosol] -> ADP C10H12N5O10P2 [cytosol] + H+ [cytosol] + Phosphate [cytosol] + gln-L [cytosol]

127. L-glutamate transport via ABC system (periplasm), EC 3.6.3.21
   ATP C10H12N5O13P3 [cytosol] + glu-L [periplasm] + H2O [cytosol] -> ADP C10H12N5O10P2 [cytosol] + H+ [cytosol] + glu-L [cytosol] + Phosphate [cytosol]

128. 4-aminobutyrate/glutamate antiport (periplasm)
   4-Aminobutanoate [cytosol] + glu-L [periplasm] <-> glu-L [cytosol] + 4-Aminobutanoate [periplasm]

129. 4-aminobutyrate transport in via proton symport (periplasm)
   4-Aminobutanoate [periplasm] + H+ [periplasm] -> H+ [cytosol] + 4-Aminobutanoate [cytosol]

130. L-glutamate transport via proton symport, reversible (periplasm)
   glu-L [periplasm] + H+ [periplasm] <-> H+ [cytosol] + glu-L [cytosol]

131. Na+/glutamate symport (periplasm)
   glu-L [periplasm] + Sodium [periplasm] -> glu-L [cytosol] + Sodium [cytosol]

132. Glyceraldehyde facilitated diffusion (periplasm)
   D-Glyceraldehyde [periplasm] <-> D-Glyceraldehyde [cytosol]

133. Glycine betaine transport via proton symport (periplasm)
   Glycine betaine [periplasm] + H+ [periplasm] -> H+ [cytosol] + Glycine betaine [cytosol]

134. Sn-Glycerol 3-phosphate transport via ABC system (periplasm), EC 3.6.3.20
   ATP C10H12N5O13P3 [cytosol] + Glycerol 3-phosphate [periplasm] + H2O [cytosol] -> ADP C10H12N5O10P2 [cytosol] + H+ [cytosol] + Phosphate [cytosol] + Glycerol 3-phosphate [cytosol]

135. Glycerol-3-phosphate : phosphate antiporter (periplasm)
   Glycerol 3-phosphate [periplasm] + Phosphate [cytosol] -> Phosphate [periplasm] + Glycerol 3-phosphate [cytosol]

136. Glycolate transport via proton symport, reversible (periplasm)
   Glycolate C2H3O3 [periplasm] + H+ [periplasm] <-> H+ [cytosol] + Glycolate C2H3O3 [cytosol]

137. Glycolate transport via sodium symport (periplasm)
   Glycolate C2H3O3 [periplasm] + Sodium [periplasm] -> Sodium [cytosol] + Glycolate C2H3O3 [cytosol]

138. Glycine transport in via proton symport (periplasm)
   Glycine [periplasm] + H+ [periplasm] -> H+ [cytosol] + Glycine [cytosol]

139. Glycine transport in via sodium symport (periplasm)
   Glycine [periplasm] + Sodium [periplasm] -> Sodium [cytosol] + Glycine [cytosol]

140. Guanosine transport in via proton symport (periplasm)
   Guanosine [periplasm] + H+ [periplasm] -> H+ [cytosol] + Guanosine [cytosol]

Subsystem: Transport, Inner Membrane